Entner-Doudoroff Pathway in Sinorhizobium meliloti 1021
Subsystem of Sinorhizobium meliloti 1021 SEED model (ModelSEED/ProjectNotebooks), a genome-scale metabolic model of Sinorhizobium meliloti 1021. It holds 3 reactions and 6 genes.

- H2O + Gluconolactone ⇌ H+ + GLCN in the cytosol. D-Glucono-1,5-lactone lactonohydrolase (EC 3.1.1.17), encoded by (peg.103) or (peg.1404) or (peg.5070).
- GLCN → H2O + 2-keto-3-deoxygluconate in the cytosol. D-gluconate hydro-lyase (EC 4.2.1.39), encoded by (peg.31) or (peg.5127).
- H2O + 6-phospho-D-glucono-1-5-lactone ⇌ H+ + 6-Phospho-D-gluconate in the cytosol. 6-Phospho-D-glucono-1,5-lactone lactonohydrolase (EC 3.1.1.31), encoded by peg.1997.

Genes: peg.31, peg.5127, peg.103, peg.1404, peg.5070, peg.1997